One carbon pool by folate in Parabacteroides johnsonii (metagenomic species pangenome msp_0083)
Subsystem of Gut microbiome atlas model msp_0083, a genome-scale metabolic model of Parabacteroides johnsonii (metagenomic species pangenome msp_0083). It holds 17 reactions.
The model file names no subsystems; reactions are grouped by the subsystem or pathway that their identifiers have in BiGG, VMH, KEGG or MetaCyc, so a group may be only a fragment of its pathway.

reaction | equation | compartment | EC | gene rule | PMID
5,6,7,8-Tetrahydrofolate:NAD+ oxidoreductase | NADH + H+ + Dihydrofolate → NAD + Tetrahydrofolate | cytosol | 1.5.1.3 | - | -
Formate:tetrahydrofolate ligase (ADP-forming) | ATP + Formate + Tetrahydrofolate → ADP + Phosphate + 10-Formyltetrahydrofolate | cytosol | 3.5.4.9, 6.3.4.3 | - | -
5,10-Methenyltetrahydrofolate 5-hydrolase(decyclizing) | H2O + 5-10-Methenyltetrahydrofolate ⇌ H+ + 10-Formyltetrahydrofolate | cytosol | 3.5.4.9, 6.3.4.3 | - | -
10-Formyltetrahydrofolate:L-methionyl-tRNA N-formyltransferase | 10-Formyltetrahydrofolate + L-Methionyl-tRNA → H+ + Tetrahydrofolate + N-Formylmethionyl-tRNA | cytosol | 2.1.2.9 | - | -
dihydrofolate reductase | 2 NADP + Tetrahydrofolate → 2 NADPH + 2 H+ + Folate | cytosol | 1.5.1.3 | - | -
5,6,7,8-Tetrahydrofolate:NAD+ oxidoreductase | 2 NAD + Tetrahydrofolate ⇌ 2 NADH + 2 H+ + Folate | cytosol | 1.5.1.3 | - | -
5,6,7,8-Tetrahydrofolate:NADP+ oxidoreductase | NADPH + H+ + Dihydrofolate → NADP + Tetrahydrofolate | cytosol | 1.5.1.3 | - | -
5,10-methylenetetrahydrofolate:NADP+ oxidoreductase | NADP + 5-10-Methylenetetrahydrofolate ⇌ NADPH + 5-10-Methenyltetrahydrofolate | cytosol | 1.5.1.5 | - | -
S-Aminomethyldihydrolipoylprotein:(6S)-tetrahydrofolate | H2O + 5-10-Methenyltetrahydrofolate ⇌ H+ + 5-Formyltetrahydrofolate | cytosol | 2.1.2.10 | - | -
5-Formyltetrahydrofolate cyclo-ligase (ADP-forming) | ATP + 5-Formyltetrahydrofolate → ADP + Phosphate + 5-10-Methenyltetrahydrofolate | cytosol | 6.3.3.2 | - | -
rxn03005 | H2O + 5-10-Methenyltetrahydrofolate + GAR → 2 H+ + Tetrahydrofolate + N-Formyl-GAR | cytosol | 2.1.2.2 | - | -
5-Formyltetrahydrofolate:L-glutamate N-formiminotransferase | L-Glutamate + 5-Formyltetrahydrofolate → H+ + Tetrahydrofolate + N-Formyl-L-glutamate | cytosol | 2.1.2.5 | - | -
5-methyltetrahydrofolate:NADP+ oxidoreductase | NADPH + H+ + 5-10-Methylenetetrahydrofolate → NADP + 5-Methyltetrahydrofolate | cytosol | 1.5.1.20, 1.7.99.5 | - | -
Dihydrofolate:NAD+ oxidoreductase | NAD + Dihydrofolate → NADH + H+ + Folate | cytosol | 1.5.1.3 | - | -
Dihydrofolate:NADP+ oxidoreductase | NADP + Dihydrofolate → NADPH + H+ + Folate | cytosol | 1.5.1.3 | - | -
5-Formiminotetrahydrofolate ammonia-lyase (cyclizing) | 2 H+ + 5-Formiminotetrahydrofolate → NH3 + 5-10-Methenyltetrahydrofolate | cytosol | 4.3.1.4 | - | -
5-methyltetrahydrofolate:NAD+ oxidoreductase | NADH + H+ + 5-10-Methylenetetrahydrofolate → NAD + 5-Methyltetrahydrofolate | cytosol | 1.5.1.20 | - | -